Clostridioides difficile 630_GCF_000009205.2.seed (wupeng1998/PEAR), a genome-scale metabolic model of Clostridioides difficile 630: subsystems with one or two reactions
The model file names no subsystems; reactions are grouped by the subsystem or pathway that their identifiers have in BiGG, VMH, KEGG or MetaCyc, so a group may be only a fragment of its pathway.

Biosynthesis of siderophore group nonribosomal peptides
- H2O + Isochorismate -> Pyruvate + 2,3-Dihydroxy-2,3-dihydrobenzoate in the cytosol. Isochorismate pyruvate-hydrolase (EC 3.3.2.1), encoded by WP_021361835.1 or KNZ77_RS18300 [WP_003429214.1] or WP_141659610.1.

Benzoate degradation
- NADP + (S)-3-Hydroxybutyryl-CoA <-> NADPH + H+ + Acetoacetyl-CoA in the cytosol. (S)-3-Hydroxybutanoyl-CoA:NADP+ oxidoreductase (EC 1.1.1.157), encoded by KNZ77_RS05255 [WP_003418897.1].

S-adenosyl-L-methionine cycle I
- S-Ribosylhomocysteine -> Homocysteine + 4-5-dihydroxy-2-3-pentanedione in the cytosol. S-ribosylhomocysteine lyase (EC 4.4.1.21), encoded by KNZ77_RS18130 [WP_003422312.1].

superpathway of (Kdo)2-lipid A biosynthesis
- D-Arabinose5-phosphate <-> D-Ribulose5-phosphate in the cytosol. D-arabinose-5-phosphate aldose-ketose-isomerase (EC 5.3.1.13), encoded by WP_003429210.1 or KNZ77_RS14940 [WP_003432026.1].

(aminomethyl)phosphonate degradation
- H2O + PPi -> 2 Phosphate + H+ in the cytosol. diphosphate phosphohydrolase (EC 3.6.1.1), encoded by KNZ77_RS02270 [WP_003434813.1].

Taurine and hypotaurine metabolism
- ATP + Acetate <-> ADP + Acetylphosphate in the cytosol. ATP:acetate phosphotransferase (EC 2.7.2.1, 2.7.2.15), encoded by KNZ77_RS05735 [WP_003438096.1].

Fatty Acid Degradation
- 2 Acetyl-CoA <-> CoA + Acetoacetyl-CoA in the cytosol. Acetyl-CoA:acetyl-CoA C-acetyltransferase (EC 2.3.1.9), encoded by WP_011861765.1 or KNZ77_RS05260 [WP_009888868.1] or WP_011861765.1 or WP_011861636.1.

Cyanoamino acid metabolism
- L-Glutamate + L-3-Cyanoalanine <-> H2O + gamma-Glutamyl-beta-cyanoalanine in the cytosol. (5-Glutamyl)-peptide:amino-acid 5-glutamyltransferase (EC 2.3.2.2), encoded by ggt [WP_003436720.1].

L-lysine biosynthesis I
- Pyruvate + L-Aspartate4-semialdehyde -> 2 H2O + H+ + Dihydrodipicolinate in the cytosol. L-Aspartate-4-semialdehyde hydro-lyase (adding pyruvate and cyclizing) (EC 4.2.1.52), encoded by dapA [WP_003422063.1] or dapA [WP_003438799.1].

Carbon fixation pathways in prokaryotes
- NADPH + Acrylyl-CoA <-> NADP + Propionyl-CoA in the cytosol. propanoyl-CoA:NADP+ 2-oxidoreductase (EC 1.3.1.-, 1.3.1.84), encoded by KNZ77_RS14070 [WP_003436791.1].

Lipoic acid metabolism
- ATP + Lipoate -> PPi + Lipoyl-AMP in the cytosol. ATP:lipoate adenylyltransferase (EC 2.7.7.63), encoded by KNZ77_RS00520 [WP_004453953.1] or WP_003436933.1 or WP_011861285.1.
- ATP + (R)-Lipoic acid -> PPi + Lipoyl-AMP in the cytosol. ATP:lipoate adenylyltransferase (EC 2.7.7.63), encoded by KNZ77_RS00520 [WP_004453953.1] or WP_003436933.1 or WP_011861285.1.

superoxide radicals degradation
- O2 + H2O2 -> 2 H+ + 2 O2- in the cytosol. Superoxide:superoxide oxidoreductase (EC 1.15.1.1), encoded by KNZ77_RS08015 [WP_009889536.1].

Aminoacyl-tRNA biosynthesis
- ATP + L-Proline + tRNA(Pro) -> PPi + AMP + 2 H+ + L-Prolyl-tRNA(Pro) in the cytosol. L-Proline:tRNA(Pro) ligase (AMP-forming) (EC 6.1.1.15), encoded by WP_009895180.1.

Lysine degradation
- Butyryl-CoA + Acetoacetate <-> Butyrate + Acetoacetyl-CoA in the cytosol. Butanoyl-CoA:acetoacetate CoA-transferase (EC 2.8.3.9), encoded by WP_011861637.1 or KNZ77_RS13205 [WP_009897858.1].
- 2-Oxo-6-aminocaproate -> H2O + H+ + delta1-Piperideine-2-carboxylate in the cytosol. 6-Amino-2-oxohexanoate cyclation, no gene assigned.

rubber biosynthesis
- Isopentenyldiphosphate + Farnesyldiphosphate -> PPi + H+ + trans,trans,cis-Geranylgeranyl diphosphate in the cytosol. Farnesyl diphosphate:Isopentenyl diphosphate farnesyl cistransferase (EC 2.5.1.-), encoded by uppS [WP_003422884.1] or KNZ77_RS10460 [WP_003424529.1].

glycerol degradation V
- Phosphoenolpyruvate + Glycerone <-> Pyruvate + Glycerone-phosphate in the cytosol. Phosphoenolpyruvate:glycerone phosphotransferase (EC 2.7.1.121), encoded by KNZ77_RS13625 [WP_003422895.1].

Glutathione metabolism
- H2O + GSH <-> L-Glutamate + Cys-Gly in the cytosol. glutathione gamma-glutamylaminopeptidase (EC 2.3.2.2, 3.4.19.13), encoded by ggt [WP_003436720.1].
- H2O + Cys-Gly <-> Glycine + L-Cysteine in the cytosol. L-cysteinylglycine dipeptidase (EC 3.4.11.1, 3.4.11.2, 3.4.11.23), encoded by KNZ77_RS12865 [WP_003426912.1] or WP_009897674.1 or KNZ77_RS11520 [WP_004454650.1] or WP_011861171.1 or map [WP_003421130.1] or WP_003430012.1.

ATP biosynthesis
- ADP [cytosol] + Phosphate [cytosol] + 4 H+ [extracellular] <-> H2O [cytosol] + ATP [cytosol] + 3 H+ [cytosol]. F(1)-ATPase (EC 3.6.3.14, 7.1.2.2), encoded by atpB [WP_003437836.1] or atpE [WP_003421370.1] or (KNZ77_RS17470 [WP_003425856.1] and atpD [WP_003425850.1] and (KNZ77_RS17490 [WP_003437838.1] or KNZ77_RS17495 [WP_003421373.1]) and atpG [WP_003437835.1] and atpC [WP_003425849.1] and atpA [WP_003421367.1]) or atpF [WP_009892033.1].

Tyrosine metabolism
- H+ + Fumarate + Acetoacetate <-> H2O + Fumarylacetoacetate in the cytosol. 4-fumarylacetoacetate fumarylhydrolase (EC 3.7.1.2), encoded by KNZ77_RS04530 [WP_011860969.1] or KNZ77_RS14810 [WP_003439841.1].

adenosylcobalamin biosynthesis II (aerobic)
- S-Adenosyl-L-methionine + UroporphyrinogenIII <-> S-Adenosyl-homocysteine + H+ + Precorrin 1 in the cytosol. S-adenosyl-L-methionine:uroporphyrinogen-III C-methyltransferase (EC 2.1.1.107), encoded by cobA [WP_009898657.1].
- S-Adenosyl-L-methionine + Precorrin 1 <-> S-Adenosyl-homocysteine + Precorrin 2 in the cytosol. S-adenosyl-L-methionine:precorrin-1 C-methyltransferase (EC 2.1.1.107), encoded by cobA [WP_009898657.1].

D-Alanine metabolism
- L-Alanine <-> D-Alanine in the cytosol. alanine racemase (EC 5.1.1.1), encoded by KNZ77_RS09875 [WP_011861432.1] or KNZ77_RS11050 [WP_003440228.1] or WP_003437830.1.
- ATP + 2 D-Alanine -> ADP + Phosphate + H+ + Ala-Ala in the cytosol. D-AlanineD-Alanine ligase (ADP-forming) (EC 6.3.2.4), encoded by KNZ77_RS06865 [WP_003429344.1].

superpathway of methylglyoxal degradation
- D-Lactate + Ubiquinone-8 -> Pyruvate + Ubiquinol-8 in the cytosol. D-lactate dehydrogenase (EC 1.1.-.-, 1.1.2.4, 1.1.5.-), encoded by KNZ77_RS02405 [WP_003431407.1].

aerobic respiration I (cytochrome c)
- NADH + H+ + Ubiquinone-8 -> NAD + Ubiquinol-8 in the cytosol. dihydronicotinamide adenine dinucleotide-coenzyme Q reductase (EC 1.6.5.2, 1.6.5.3, 1.6.5.9), encoded by WP_011861590.1 or KNZ77_RS08875 [WP_003439500.1].

Synthesis and degradation of ketone bodies
- NAD + (R)-3-Hydroxybutanoate <-> NADH + H+ + Acetoacetate in the cytosol. (R)-3-Hydroxybutanoate:NAD+ oxidoreductase (EC 1.1.1.30), encoded by KNZ77_RS13210 [WP_009890906.1].
- Succinyl-CoA + Acetoacetate <-> Succinate + Acetoacetyl-CoA in the cytosol. succinyl-CoA:acetoacetate CoA-transferase (EC 2.8.3.5), encoded by KNZ77_RS13205 [WP_009897858.1] and WP_011861637.1.

acetoin degradation
- NAD + CoA + ACTN <-> NADH + Acetyl-CoA + H+ + Acetaldehyde in the cytosol. acetyl-CoA:acetoin O-acetyltransferase (EC 2.3.1.190), encoded by KNZ77_RS00475 [WP_004453964.1] or KNZ77_RS00470 [WP_009887810.1].

ophiobolin F biosynthesis
- Isopentenyldiphosphate + Geranylgeranyl diphosphate -> PPi + H+ + pendp in the cytosol. geranylgeranyl-diphosphate:isopentenyl-diphosphate transtransferase (EC 2.5.1.81), encoded by KNZ77_RS16640 [WP_003432371.1].

phenylmercury acetate degradation
- NADP + Hg <-> NADPH + H+ + Hg2+ in the cytosol. Hg:NADP+ oxidoreductase (EC 1.16.1.1), encoded by WP_009898090.1.

Selenocompound metabolism
- H2O + ATP + Selenide -> Phosphate + AMP + 2 H+ + Selenophosphate in the cytosol. ATP:selenide, water phosphotransferase (EC 2.7.9.3), encoded by selD [WP_077699367.1].

long-chain fatty acid activation
- ATP + CoA + ocdca -> PPi + AMP + H+ + strcoa in the cytosol. acyl-coenzyme A ligase (EC 6.2.1.3), encoded by WP_011861764.1.
- ATP + CoA + Myristic acid -> PPi + AMP + H+ + Myristoyl-CoA in the cytosol. acyl-coenzyme A ligase (EC 6.2.1.3), encoded by WP_011861764.1.

Lipopolysaccharide biosynthesis
- UDP-N-acetylglucosamine + H+ + HMA -> UDP-3-O-(beta-hydroxymyristoyl)-N-acetylglucosamine + ACP in the cytosol. (R)-3-Hydroxytetradecanoly-[acyl-carrier-protein]:UDP-N-acetyl-glucosamine 3-O-(3-hydroxytetradecanoyl)transferase (EC 2.3.1.129), encoded by acpP [WP_003418905.1] or acpP [WP_003419132.1].

9-decynoate biosynthesis
- ATP + Decanoate + ACP -> PPi + AMP + H+ + Decanoyl-ACP in the cytosol. acyl-[acyl-carrier-protein] synthetase  (n-C10:0) (EC 6.2.1.20), encoded by acpP [WP_003418905.1] or acpP [WP_003419132.1].

muropeptide degradation
- L-alanine-D-glutamate <-> L-alanine-L-glutamate in the cytosol. L-alanyl-gamma-glutamate epimerase (EC 5.1.1.-, 5.1.1.20), encoded by KNZ77_RS06765 [WP_003438474.1].

sedoheptulose bisphosphate bypass
- ATP + Sedoheptulose7-phosphate -> ADP + H+ + Sedoheptulose 1,7-bisphosphate in the cytosol. ATP:Sedoheptulose 7-phosphate 1-phosphotransferase (EC 2.7.1.11), encoded by pfkA [WP_003429132.1].

thiamine diphosphate biosynthesis I (E. coli)
- 2 H+ + 4-Amino-2-methyl-5-diphosphomethylpyrimidine + (2R,5Z)-4-methyl-5-[2-(phosphonatooxy)ethylidene]-2,5-dihydro-1,3-thiazole-2-carboxylate -> CO2 + PPi + Thiamine phosphate in the cytosol. thiamin phosphate synthase (EC 2.5.1.3), encoded by thiE [WP_003436488.1].

thiazole biosynthesis II (aerobic bacteria)
- PPi + Adenylated-ThiS-Proteins -> ATP + C-terminal Gly-Gly residue in the cytosol. ATP:[ThiS] adenylyltransferase (EC 2.7.7.73, 2.7.7.M15), encoded by thiF [WP_004454457.1].
- 2 H2O + H+ + (2R,5Z)-4-methyl-5-[2-(phosphonatooxy)ethylidene]-2,5-dihydro-1,3-thiazole-2-carboxylate + C-terminal Gly-Gly residue -> 1-deoxy-D-xylulose5-phosphate + Iminoglycine + C-terminal Gly-NH-CH(2)-C(O)SH residue in the cytosol. thiazole synthase (EC 2.8.1.10), encoded by KNZ77_RS08395 [WP_009889636.1].

bis(guanylyl molybdenum cofactor) biosynthesis
- H+ + Molybdopterin + Mo-molybdopterin <-> H2O + bis(molybdenum cofactor) in the cytosol. rxn41683_c0, encoded by WP_011861311.1 or WP_011861443.1.
- 2 GTP + bis(molybdenum cofactor) <-> 2 PPi + bis(guanylyl molybdopterin) cofactor in the cytosol. rxn44539_c0 (EC 2.7.7.77), encoded by WP_011861311.1 or WP_011861443.1.

cytidylyl molybdenum cofactor biosynthesis
- CTP + Mo-molybdopterin <-> PPi + MCD in the cytosol. molybdenum cofactor cytidylyltransferase (EC 2.7.7.76), encoded by WP_021361897.1.

thiazole biosynthesis I (facultative anaerobic bacteria)
- NADPH + S-Adenosyl-L-methionine + L-Tyrosine <-> NADP + L-Methionine + p-Cresol + 5'-Deoxyadenosine + Iminoglycine in the cytosol. rxn42709_c0 (EC 4.1.99.19), encoded by WP_009896847.1.

guanylyl molybdenum cofactor biosynthesis
- GTP + Mo-molybdopterin <-> PPi + MGD in the cytosol. MobA (EC 2.7.7.77), encoded by WP_011861311.1 or WP_011861443.1.

reductive acetyl coenzyme A pathway I (homoacetogenic bacteria)
- Acetyl-CoA + Corrinoid-Fe-S-proteins [c0] <-> CoA + CO + CH3-Co(III)FeSP in the cytosol. acetyl-CoA:corrinoid protein O-acetyltransferase (EC 2.3.1.169), encoded by acsB [WP_003418359.1].
- H2O + CO + 2 Oxidized-ferredoxins <-> CO2 + 3 H+ + 2 Reduced-ferredoxins in the cytosol. rxn40505_c0 (EC 1.2.7.4), encoded by cooS [WP_009888019.1] or cooS [WP_011860935.1].

pyruvate fermentation to acetate and lactate I
- NAD + CoA + Pyruvate -> NADH + CO2 + Acetyl-CoA in the cytosol. pyruvate:NAD+ 2-oxidoreductase (CoA-acetylating) (EC 1.2.1.-, 1.2.1.M10, 1.2.4.1), encoded by WP_003436922.1.

S-methyl-5'-thioadenosine degradation III
- H2O + H+ + 5-Methylthioadenosine -> NH3 + 5'-Deoxy-5'-methylthioinosine in the cytosol. S-methyl-5'-thioadenosine amidohydrolase (EC 3.5.4.31), encoded by KNZ77_RS13345 [WP_004455014.1] or KNZ77_RS13345 [WP_004455014.1].

methylerythritol phosphate pathway I
- H2O + 1-Hydroxy-2-methyl-2-butenyl 4-diphosphate + Oxidized-flavodoxins <-> 2 H+ + 2-C-methyl-D-erythritol2-4-cyclodiphosphate + Reduced-flavodoxins in the cytosol. rxn43581_c0 (EC 1.17.7.3), encoded by WP_011861462.1.

glycogen degradation I
- Phosphate + Maltotetraose -> Glucose-1-phosphate + Amylotriose in the cytosol. maltodextrin phosphorylase (EC 2.4.1.1), encoded by WP_021358984.1.

Tryptophan metabolism
- 2-Amino-3-carboxymuconate semialdehyde -> H2O + Quinolinate in the cytosol. rxn02989, no gene assigned.

L-lysine degradation VII
- H2O2 + 2-Oxo-6-aminocaproate -> H2O + CO2 + 5-Aminopentanoate in the cytosol. RXN-8243, no gene assigned.

poly(ribitol phosphate) wall teichoic acid biosynthesis I (B. subtilis)
- Undecaprenyl diphospho N-acetyl-glucosamine + UDP-N-acetyl-D-mannosamine -> N-Acetyl-beta-D-mannosaminyl-1,4-N-acetyl-D- glucosaminyldiphosphoundecaprenol + UDP in the cytosol. UDP-N-acetyl-D-mannosamine:N-acetyl-beta-D-glucosaminyldiphosphoundecaprenol beta-1,4-N-acetylmannosaminyltransferase (EC 2.4.1.187), no gene assigned.

Toluene degradation
- p-Hydroxybenzaldehyde + H2O + NAD -> 4-Hydroxybenzoate + NADH + 2 H+ in the cytosol. 4-hydroxybenzaldehyde:NAD+ oxidoreductase (EC 1.2.1.28, 1.2.1.64), no gene assigned.

enterobacterial common antigen biosynthesis
- UDP-N-acetylglucosamine + Undecaprenylphosphate -> UMP + Undecaprenyl diphospho N-acetyl-glucosamine in the cytosol. UDP-N-acetyl-D-glucosamine:undecaprenyl-phosphate N-acetyl-D-glucosamine phosphotransferase (EC 2.7.8.33), no gene assigned.

Tropane, piperidine and pyridine alkaloid biosynthesis
- Allysine + NADH + NH3 + H+ -> H2O + NAD + L-Lysine in the cytosol. L-Lysine:NAD+ 6-oxidoreductase (deaminating) (EC 1.4.1.18), no gene assigned.

trehalose biosynthesis I
- UDP + Trehalose 6-phosphate -> UDP-glucose + D-glucose-6-phosphate in the cytosol. UDPglucose:D-glucose-6-phosphate 1-alpha-D-glucosyltransferase (EC 2.4.1.15), no gene assigned.

pyridoxal 5'-phosphate biosynthesis II
- L-Glutamine + ribose-5-phosphate + Glyceraldehyde3-phosphate -> 3 H2O + Phosphate + Pyridoxal phosphate + L-Glutamate + H+ in the cytosol. pyridoxal 5'-phosphate synthase (glutamine hydrolyzing) (EC 4.3.3.6), no gene assigned.

biotin biosynthesis II
- L-Lysine + 8-Amino-7-oxononanoate -> 7-8-Diaminononanoate + Allysine in the cytosol. L-lysine:8-amino-7-oxononanoate aminotransferase (EC 2.6.1.105), no gene assigned.

L-methionine biosynthesis I
- Dehydroalanine -> 2-iminiopropanoate in the cytosol. rxn41492_c0, no gene assigned.
- H2O + 2-iminiopropanoate -> NH3 + Pyruvate in the cytosol. rxn44493_c0, no gene assigned.

assimilatory sulfate reduction II
- 3 H2O + H2S + 6 Oxidized-ferredoxins -> 6 H+ + Sulfite + 6 Reduced-ferredoxins in the cytosol. SULFITE-REDUCTASE-FERREDOXIN-RXN (EC 1.8.7.1), no gene assigned.

L-cysteine degradation II
- L-Cysteine -> H+ + H2S + Dehydroalanine in the cytosol. rxn47875_c0, no gene assigned.